alpha-Linolenic acid metabolism in Thermobaculum terrenum (strain ATCC BAA-798 / YNP1)
Subsystem of Path2Models BMID000000141344, a genome-scale metabolic model of Thermobaculum terrenum (strain ATCC BAA-798 / YNP1). It holds 3 reactions and 1 gene.
The model assigns no subsystems; reactions are grouped by the KEGG pathway of their KEGG reaction, so a group may be only a fragment of its pathway. Arrows are two-way because the pipeline did not curate directions.

1. R07897 (MNXR17656_i), EC 4.2.1.17, 4.2.1.74
   H2O + OPC4-trans-2-enoyl-CoA ⇌ OPC4-3-hydroxyacyl-CoA  (intracellular)
   Genes: MetaCyc_GHMJ_5_MONOMER

2. R07889 (MNXR17648_i), EC 4.2.1.17, 4.2.1.74
   H2O + OPC8-trans-2-enoyl-CoA ⇌ OPC8-3-hydroxyacyl-CoA  (intracellular)
   Genes: MetaCyc_GHMJ_5_MONOMER

3. R07893 (MNXR17652_i), EC 4.2.1.17, 4.2.1.74
   H2O + OPC6-trans-2-enoyl-CoA ⇌ OPC6-3-hydroxyacyl-CoA  (intracellular)
   Genes: MetaCyc_GHMJ_5_MONOMER